One subsystem of AGORA2 Acinetobacter baumannii AB 908 12, a genome-scale metabolic model of Acinetobacter baumannii AB 908 12, version 2.01: 4 reactions and 6 genes.

1. 2,5-dioxopentanoate:NADP+ 5-oxidoreductase, EC 1.2.1.3, 1.2.1.26
   2,5-Dioxopentanoate + H2O + NADP+ <=> 2-Oxoglutarate + 2 H+ + NADPH  (cytosol)
   Genes: B762_RS0104095 or B762_RS0102160 or B762_RS0103145

2. arabinose-5-phosphate isomerase, EC 5.3.1.13
   D-ribulose 5-phosphate(2-) <=> D-Arabinose 5-phosphate  (cytosol)
   Genes: B762_RS0111680

3. L-ribulose-5-phosphate 3-epimerase, EC 5.1.3.22, 5.-.-.-
   L-Ribulose 5-phosphate <=> L-Xylulose 5-phosphate  (cytosol)
   Genes: 1221266.3.113_38.peg

4. D-Xylonate hydro-lyase, EC 4.2.1.82
   D-Xylonate => 2-Dehydro-3-deoxy-D-xylonate + H2O  (cytosol)
   Genes: B762_RS0119005

Genes: B762_RS0104095, B762_RS0102160, B762_RS0103145, B762_RS0111680, 1221266.3.113_38.peg, B762_RS0119005

Subsystem: Pentose and glucuronate interconversions